E. coli iJR904 (bioasp/meneco-pp): Exchange and demand reactions
Organism: an organism or community that the file does not name
117 reactions.

Boundary reactions, cytosol, leaves the system: P-Cresol; Aminoacetaldehyde; (2R,4S)-2-methyl-2,3,3,4-tetrahydroxytetrahydrofuran; Oxamate.
Boundary reactions, extraorganism, both ways: (R)-Propane-1,2-diol; (S)-Propane-1,2-diol; 1,4-alpha-D-glucan; 2',3'-Cyclic GMP; 2,3-diaminopropionate; Meso-2,6-Diaminoheptanedioate; 3,4-Dihydroxyphenylacetaldehyde; 3 AMP C10H12N5O7P; Guanosine 3 phosphate C10H12N5O8P; 3-hydroxycinnamic acid; 3-Hydroxypropanoate; 3-(3-hydroxy-phenyl)propionate; 3 UMP C9H11N2O9P; 5-Methylthio-D-ribose; L-alanine-D-glutamate; L-alanine-D-glutamate-meso-2,6-diaminoheptanedioate; L-alanine-D-glutamate-meso-2,6-diaminoheptanedioate-D-alanine; N-Acetyl-D-galactosamine 1-phosphate; N-Acetyl-D-glucosamine 1-phosphate; N-Acetylmuramate; 4-Amino-4-deoxy-L-arabinose modified core oligosaccharide lipid A; O-Acetyl-L-serine; Agmatine; ala-B; ala-D; ala-L; all-D; N-Acetyl-D-glucosamine(anhydrous)N-Acetylmuramic acid; arab-L; Aerobactin minus Fe3; arg-L; ascb-L; asn-L; Chloramphenicol; Core oligosaccharide lipid A; Core oligosaccharide lipid A diphosphate; cpgn-un; crn-D; Hydrogen cyanide; cys-D; DAMP C10H12N5O6P; DCMP C9H12N3O7P; DGMP C10H12N5O7P; DIMP C10H12N4O7P; Doxorubicin; DUMP C9H11N2O8P; (enterobacterial common antigen)x4 core oligosaccharide lipid A; Phosphoethanolamine KDO(2)-lipid (A); D-Fructose 6-phosphate; Fe(III)dicitrate; Ferric 2,3-dihydroxybenzoylserine; Fe(III)hydroxamate; fe3hox-un; fecrm-un; feoxam-un; Fructoselysine; fuc-L; Fusidic acid; D-Glucose 1-phosphate; Sn-Glycero-3-phosphoethanolamine; Sn-Glycero-3-phospho-1-inositol; Glycerophosphoserine; gal-bD; Alpha-D-Galactose 1-phosphate; galctn-D; glc-D; D-Glucuronate 1-phosphate; D-Glyceraldehyde; (R)-Glycerate; Glycerol 2-phosphate; GMP C10H12N5O8P; Hepta-acylated core oligosaccharide lipid A (E. coli); his-L; Hexanoate (n-C6:0); ile-L; IMP C10H11N4O8P; lac-D; Cold adapted KDO(2)-lipid (A); Lipoate; lys-L; lyx-L; Maltopentaose; 2(alpha-D-Mannosyl)-D-glycerate; met-D; met-L; Minocycline; Myo-Inositol hexakisphosphate; (O16 antigen)x4 core oligosaccharide lipid A; Superoxide anion; Octanoate (n-C8:0); phe-L; (R)-Pantothenate; pro-L; L-Prolinylglycine; pser-L; Rifampin; rib-D; Selenite; tartr-D; tartr-L; thr-L; L-Threonine O-3-phosphate; trp-L; Tetracycline; tyr-L; Phosphotyrosine; UDP-N-acetyl-D-galactosamine; UDPgalactose; UDP-D-glucuronate; UMP C9H11N2O9P; val-L; Xanthosine 5'-phosphate; xylu-L.